One subsystem of iCTH754 (maranasgroup/iCTH669), a genome-scale metabolic model of an organism or community that the file does not name: 4 reactions and 5 genes.
The model file names no subsystems; reactions are grouped by the subsystem or pathway that their identifiers have in BiGG, VMH, KEGG or MetaCyc, so a group may be only a fragment of its pathway.

- Acetyl CoA c + Glycine_c <-> L 2 Amino acetoacetate c + CoA_c in the cytosol. Glycine C-acetyltransferase (EC 2.3.1.29), encoded by CLO1313_RS11210_CDS_1.
- Glycine_c + H2O_c + 5 10 Methylenetetrahydrofolate c <-> L Serine c + Tetrahydrofolate_c in the cytosol. Glycine hydroxymethyltransferase, reversible (EC 2.1.2.1), encoded by CLO1313_RS05865_CDS_1.
- ATP_c + Glycerate_c -> 2 Phospho D glycerate c + ADP_c + H plus c in the cytosol. Glycerate kinase (EC 2.7.1.31, 2.7.1.-), encoded by CLO1313_RS11965_CDS_1.
- L Aspartate4 semialdehyde c + H plus c + NADH_c -> L Homoserine c + NAD_c in the cytosol. Homoserine dehydrogenase  NADH   irreversible (EC 1.1.1.3), encoded by CLO1313_RS09815_CDS_1 or CLO1313_RS04475_CDS_1.

Subsystem: Glycine and Serine Metabolism